One subsystem of KBase model GCF_001547995.1, a genome-scale metabolic model of Asaia bogorensis NBRC 16594: 3 reactions and 3 genes.
The model file names no subsystems; reactions are grouped by the subsystem or pathway that their identifiers have in BiGG, VMH, KEGG or MetaCyc, so a group may be only a fragment of its pathway.

reaction | equation | compartment | EC | gene rule | PMID
Geranylgeranyl-diphosphate:geranylgeranyl-diphosphate geranylgeranyltransferase | 2 Geranylgeranyl diphosphate => PPi + H+ + Prephytoene diphosphate | cytosol | 2.5.1.32, 2.5.1.99 | hpnC and hpnD and Asbog_RS12885 | -
prephytoene diphosphate:geranylgeranyl-diphosphate geranylgeranyltransferase | Prephytoene diphosphate => PPi + H+ + 15-cis-Phytoene | cytosol | 2.5.1.32 | hpnC and Asbog_RS12885 and hpnD | -
prephytoene diphosphate:geranylgeranyl-diphosphate geranylgeranyltransferase | Prephytoene diphosphate => PPi + H+ + Phytoene | cytosol | 2.5.1.32 | hpnC and Asbog_RS12885 and hpnD | -

Subsystem: Carotenoid biosynthesis